Sulfur metabolism in Saccharomyces cerevisiae S288C
Subsystem of Model Exported from COBRA Toolbox (hongzhonglu/yeast_GEM_multi_omics_analysis), a genome-scale metabolic model of Saccharomyces cerevisiae S288C. It holds 13 reactions and 12 genes.

1. thiosulfate:cyanide sulfurtranserase
   hydrogen cyanide + thiosulfate ⇌ 2 H+ + sulphite + thiocyanate  (cytoplasm)
   Genes: TUM1 [YOR251C] or RDL1 [YOR285W] or RDL2 [YOR286W]
   Note: added after new annotation (PR #142) | MetaNetX ID curated (PR #220) | model.S(606,3687) curated (PR #222)

2. hypotaurine:NAD+ oxidoreductase
   H2O + NAD + hypotaurine → H+ + NADH + taurine  (cytoplasm)

3. FMNH2-dependent alkanesulfonate monooxygenase
   FMNH2 + oxygen + 2-hydroxyethane-1-sulfonate → FMN + glycolaldehyde + 2 H+ + H2O + sulphite  (cytoplasm)

4. sulfite reductase (NADPH2)
   4 H+ + 3 NADPH + sulphite → 3 H2O + hydrogen sulfide + 3 NADP(+)  (cytoplasm)
   Genes: MET10 [YFR030W] and MET5 [YJR137C]
   Note: model.S(601,786) curated (PR #222)

5. Hydrogen sulfide oxidation
   hydrogen sulfide + 2 oxygen → H+ + sulphate  (cytoplasm)
   Note: added after the Biolog update (PR #149); general sulfur metabolism_S Source

6. sulfate adenylyltransferase (ADP)
   ADP + H+ + sulphate → 5'-adenylyl sulfate + phosphate  (cytoplasm)
   Genes: APA1 [YCL050C]

7. adenylyl-sulfate kinase
   5'-adenylyl sulfate + ATP → 3'-phospho-5'-adenylyl sulfate + ADP + H+  (cytoplasm)
   Genes: MET14 [YKL001C]

8. phosphoadenylyl-sulfate reductase (thioredoxin)
   3'-phospho-5'-adenylyl sulfate + TRX1 → adenosine 3',5'-bismonophosphate + H+ + sulphite + TRX1 disulphide  (cytoplasm)
   Genes: (TRX2 [YGR209C] and MET16 [YPR167C]) or (TRX1 [YLR043C] and MET16 [YPR167C])
   Note: model.S(601,680) curated (PR #222)

9. 3',5'-bisphosphate nucleotidase
   adenosine 3',5'-bismonophosphate + H2O → AMP + phosphate  (cytoplasm)
   Genes: MET22 [YOL064C]

10. 3-mercaptopyruvate sulfurtransferase
   TRX1 + 3-mercaptopyruvate ⇌ hydrogen sulfide + pyruvate + TRX1 disulphide  (cytoplasm)
   Genes: TUM1 [YOR251C]
   Note: Sulfur volatiles curation (PR #296)

11. trithionate thiosulfohydrolase
   H2O + trithionate ⇌ sulphate + thiosulfate  (cytoplasm)
   Note: Sulfur volatiles curation (PR #296)

12. L-cysteine hydrogen-sulfide-lyase (deaminating; pyruvate-forming)
   H2O + L-cysteine ⇌ ammonium + pyruvate + hydrogen sulfide  (cytoplasm)
   Genes: IRC7 [YFR055W]
   Note: Sulfur volatiles curation (PR #296)

13. L-cysteine:2-oxoglutarate aminotransferase
   2-oxoglutarate + L-cysteine ⇌ L-glutamate + 3-mercaptopyruvate  (cytoplasm)
   Note: Sulfur volatiles curation (PR #296)